One subsystem of EMBL GEMs Flaviflexus massiliensis SIT4, a genome-scale metabolic model of Flaviflexus massiliensis SIT4: 3 reactions and 2 genes.
The model file names no subsystems; reactions are grouped by the subsystem or pathway that their identifiers have in BiGG, VMH, KEGG or MetaCyc, so a group may be only a fragment of its pathway.

1. Arabinose reductase, EC 1.1.1.2, 1.1.1.21
   L-Arabinose + H+ + NADPH <-> NADP+ + L Arabinitol  (cytosol)
   Genes: WP_054952922.1

2. Gluconokinase, EC 2.7.1.12
   ATP + D Gluconate -> 6-Phospho-D-gluconate + ADP + H+  (cytosol)
   Genes: WP_054952574.1

3. D sorbitol dehydrogenase, EC 1.1.99.21
   FAD + D-Sorbitol <-> FADH2 + L Sorbose  (cytosol)

Subsystem: Carbohydrates and related molecules